One subsystem of Lactobacillus fermentum strain 90 TC-4 (Tjmoutinho/Lactobacillus), a genome-scale metabolic model of Limosilactobacillus fermentum: 15 reactions and 18 genes.
The model file names no subsystems; reactions are grouped by the subsystem or pathway that their identifiers have in BiGG, VMH, KEGG or MetaCyc, so a group may be only a fragment of its pathway.

reaction | equation | compartment | EC | gene rule | PMID
Methylthioadenosine methylthioribohydrolase | H2O + 5-Methylthioadenosine <=> Adenine + 5-Methylthio-D-ribose | cytosol | 3.2.2.16, 3.2.2.9 | 1613__SBML_DOT*SBML_DOT__peg_._844 and 1613__SBML_DOT*SBML_DOT__peg_._844 | -
S-Adenosyl-L-homocysteine homocysteinylribohydrolase | H2O + S-Adenosyl-homocysteine <=> Adenine + S-Ribosylhomocysteine | cytosol | 3.2.2.9 | 1613__SBML_DOT*SBML_DOT__peg_._844 and 1613__SBML_DOT*SBML_DOT__peg_._844 | -
Acetyl-CoA:L-homoserine O-acetyltransferase | Acetyl-CoA + L-Homoserine => CoA + O-Acetyl-L-homoserine | cytosol | 2.3.1.31 | 1613__SBML_DOT*SBML_DOT__peg_._1014 | -
O-acetyl-L-homoserine acetate-lyase (L-homocysteine forming) | H2S2O3 + O-Acetyl-L-homoserine + trdrd => Acetate + H+ + Sulfite + Homocysteine + trdox | cytosol | - | 1613__SBML_DOT*SBML_DOT__peg_._1798 or 1613__SBML_DOT*SBML_DOT__peg_._1799 or 1613__SBML_DOT*SBML_DOT__peg_._1800 | -
O-Acetyl-L-homoserine succinate-lyase (adding cysteine) | L-Cysteine + O-Acetyl-L-homoserine <=> Acetate + H+ + Cystathionine | cytosol | 2.5.1.48 | 1613__SBML_DOT*SBML_DOT__peg_._1798 or 1613__SBML_DOT*SBML_DOT__peg_._1799 or 1613__SBML_DOT*SBML_DOT__peg_._1800 | -
S-Adenosyl-L-methionine:L-homocysteine S-methyltransferase | S-Adenosyl-L-methionine + Homocysteine <=> S-Adenosyl-homocysteine + L-Methionine + H+ | cytosol | 2.1.1.10 | 1613__SBML_DOT*SBML_DOT__peg_._1787 | -
ATP:L-methionine S-adenosyltransferase | H2O + ATP + L-Methionine => Phosphate + PPi + S-Adenosyl-L-methionine + H+ | cytosol | 2.5.1.6 | 1613__SBML_DOT*SBML_DOT__peg_._49 | -
2-keto-4-methylthiobutyrate transamination | L-Glutamate + 4-methylthio 2-oxobutyrate <=> 2-Oxoglutarate + L-Methionine | cytosol | 2.6.1.5, 2.6.1.57 | 1613__SBML_DOT*SBML_DOT__peg_._1923 | -
5-Methyltetrahydrofolate:L-homocysteine S-methyltransferase | L-Methionine + Tetrahydrofolate => Homocysteine + 5-Methyltetrahydrofolate | cytosol | 2.1.1.13 | - | -
O-acetyl-L-homoserine:hydrogen sulfide S-(3-amino-3-carboxypropyl)transferase | H2S + O-Acetyl-L-homoserine => Acetate + Homocysteine | cytosol | 2.5.1.49, 4.2.99.10 | 1613__SBML_DOT*SBML_DOT__peg_._1798 or 1613__SBML_DOT*SBML_DOT__peg_._1799 or 1613__SBML_DOT*SBML_DOT__peg_._1800 | -
3-Mercaptolactate:NAD+ oxidoreductase | NAD + 3-Mercaptolactate <=> NADH + H+ + Mercaptopyruvate | cytosol | 1.1.1.27 | 1613__SBML_DOT*SBML_DOT__peg_._1299 or 1613__SBML_DOT*SBML_DOT__peg_._1300 or 1613__SBML_DOT*SBML_DOT__peg_._1810 or 1613__SBML_DOT*SBML_DOT__peg_._1930 or 1613__SBML_DOT*SBML_DOT__peg_._840 | -
Succinyl-CoA:L-homoserine O-succinyltransferase | Succinyl-CoA + L-Homoserine => CoA + O-Succinyl-L-homoserine | cytosol | 2.3.1.46 | 1613__SBML_DOT*SBML_DOT__peg_._1789 or 1613__SBML_DOT*SBML_DOT__peg_._1927 | -
O-Succinyl-L-homoserine succinate-lyase (deaminating; 2-oxobutanoate-forming) | H2O + O-Succinyl-L-homoserine => NH3 + Succinate + H+ + 2-Oxobutyrate | cytosol | 2.5.1.48, 4.3.1.- | 1613__SBML_DOT*SBML_DOT__peg_._1798 or 1613__SBML_DOT*SBML_DOT__peg_._1799 or 1613__SBML_DOT*SBML_DOT__peg_._1800 | -
O3-acetyl-L-serine:hydrogen-sulfide 2-amino-2-carboxyethyltransferase | H2S + O-Acetyl-L-serine => Acetate + L-Cysteine | cytosol | 2.5.1.47, 2.5.1.65 | 1613__SBML_DOT*SBML_DOT__peg_._1928 | -
L-Cysteine hydrogen-sulfide-lyase (deaminating; pyruvate-forming) | H2O + L-Cysteine => NH3 + Pyruvate + H+ + H2S | cytosol | 4.1.99.1, 4.4.1.1, 4.4.1.28 | 1613__SBML_DOT*SBML_DOT__peg_._1238 or 1613__SBML_DOT*SBML_DOT__peg_._1801 | -

Subsystem: Cysteine and methionine metabolism